One subsystem of B_fragilis_NCTC9343 (cumbof/muODE), a genome-scale metabolic model of an organism or community that the file does not name: 3 reactions and 1 gene.

reaction | equation | compartment | EC | gene rule | PMID
ammonia:ferricytochrome-c oxidoreductase | 8 H+ + 6 Cytochrome c2+ + Nitrite => 2 H2O + NH3 + 6 Cytochrome c3+ | cytosol | 1.7.2.2 | NC_003228_3_345 | -
Nitrite Reductase | 2 H+ [cytosol] + Nitrite [cytosol] + 3 methymenaquinol 7 [extracellular space] => 2 H2O [cytosol] + NH3 [cytosol] + 3 methylmenaquinone 7 [extracellular space] | several | 1.7.2.2 | NC_003228_3_345 | -
Nitrite Reductase | 2 H+ [cytosol] + Nitrite [cytosol] + 3 mql7 [extracellular space] => 2 H2O [cytosol] + NH3 [cytosol] + 3 Menaquinone 7 [extracellular space] | several | 1.7.2.2 | NC_003228_3_345 | -

Subsystem: formate to nitrite electron transfer